486.36 (emmamglass/PATHGENN): Metabolism of xenobiotics by cytochrome P450
Organism: Neisseria lactamica
20 reactions and 5 genes.
The model file names no subsystems; reactions are grouped by the subsystem or pathway that their identifiers have in BiGG, VMH, KEGG or MetaCyc, so a group may be only a fragment of its pathway.
Gene identifiers with a prefix, such as azq:G3580_12090, appear to be sequence matches in KEGG and can belong to other species.

reaction | equation | compartment | EC | gene rule | PMID
rxn16246_c: glutathione-S-transferase | 2,3-Epoxyaflatoxin B1 + GSH ⇌ Aflatoxin B1exo-8,9-epoxide-GSH | cytosol | 2.5.1.18 | azq:G3580_12090 or calo:Cal7507_4477 | -
rxn04895_c: 1,1-Dichloroethylene-Epoxide:Glutathione S-(Chloroepoxyethyl)Transferase [2-(S-Glutathionyl)Acetyl-Chloride-Forming] | 2,2-Dichlorooxirane + GSH ⇌ 2-(S-Glutathionyl)acetyl chloride + Cl- + H+ | cytosol | 2.5.1.18 | azq:G3580_12090 or calo:Cal7507_4477 | -
rxn04903_c: Trichloroethene:Glutathione S-(1,2-Dichlorovinyl)Transferase | TCE + GSH ⇌ DCVG + H+ + Cl- | cytosol | 2.5.1.18 | azq:G3580_12090 or calo:Cal7507_4477 | -
rxn07181_c: 2-(S-Glutathionyl)Acetyl-Chloride:Glutathione 2-(S-Glutathionyl)Acetyltransferase | GSH + 2-(S-Glutathionyl)acetyl chloride ⇌ 2-(S-Glutathionyl)acetyl glutathione + H+ + Cl- | cytosol | 2.5.1.18 | azq:G3580_12090 or calo:Cal7507_4477 | -
rxn04896_c: Chloroacetyl-Chloride:Glutathione S-Chloroacetyltransferase | Chloroacetyl chloride + GSH ⇌ S-(2-Chloroacetyl)glutathione + H+ + Cl- | cytosol | 2.5.1.18 | azq:G3580_12090 or calo:Cal7507_4477 | -
rxn04832_c: 1-Nitro-5-Hydroxy-6-Glutathionyl-5,6-Dihydronaphthalene Glutathione-Lyase (Epoxide-Forming) | 1-Nitronaphthalene-5,6-oxide + GSH ⇌ 1-Nitro-5-hydroxy-6-glutathionyl-5,6-dihydronaphthalene | cytosol | 2.5.1.18 | azq:G3580_12090 or calo:Cal7507_4477 | -
rxn04830_c: 1-Nitro-7-Hydroxy-8-Glutathionyl-7,8-Dihydronaphthalene Glutathione-Lyase (Epoxide-Forming) | 1-Nitronaphthalene-7,8-oxide + GSH ⇌ 1-Nitro-7-hydroxy-8-glutathionyl-7,8-dihydronaphthalene | cytosol | 2.5.1.18 | azq:G3580_12090 or calo:Cal7507_4477 | -
rxn04873_c: 2,3-Dihydro-2-S-Glutathionyl-3-Hydroxy Bromobenzene Glutathione-Lyase (Epoxide-Forming) | Bromobenzene-2,3-oxide + GSH ⇌ 2,3-Dihydro-2-S-glutathionyl-3-hydroxy bromobenzene | cytosol | 2.5.1.18 | azq:G3580_12090 or calo:Cal7507_4477 | -
rxn15652_c: 7,8-dihydro-7-hydroxy-8-S-glutathionyl-benzo[a]pyrene hydrolase | Benzo[a]pyrene-cis-7,8-dihydrodiol + GSH ⇌ 7,8-Dihydro-7-hydroxy-8-S-glutathionyl-benzo[a]pyrene + H2O | cytosol | 2.5.1.18 | azq:G3580_12090 or calo:Cal7507_4477 | -
rxn04811_c: (1S)-Hydroxy-(2S)-Glutathionyl-1,2-Dihydronaphthalene Glutathione-Lyase (Epoxide-Forming) | (1S,2R)-Naphthalene epoxide + GSH ⇌ (1S)-Hydroxy-(2S)-glutathionyl-1,2-dihydronaphthalene | cytosol | 2.5.1.18 | azq:G3580_12090 or calo:Cal7507_4477 | -
rxn04894_c: S-(2,2-Dichloro-1-Hydroxy)Ethyl-Glutathione 2,2-Dichloroacetaldehyde-Lyase (Glutathione-Forming) | 2,2-Dichloroacetaldehyde + GSH ⇌ S-(2,2-Dichloro-1-hydroxy)ethyl glutathione | cytosol | 2.5.1.18 | azq:G3580_12090 or calo:Cal7507_4477 | -
rxn04886_c: 4,5-Dihydro-4-Hydroxy-5-S-Glutathionyl-Benzo[A]Pyrene Glutathione-Lyase (Epoxide-Forming) | Benzo[a]pyrene-4,5-oxide + GSH ⇌ 4,5-Dihydro-4-hydroxy-5-S-glutathionyl-benzo[a]pyrene | cytosol | 2.5.1.18 | azq:G3580_12090 or calo:Cal7507_4477 | -
rxn31883_c: 2-Bromoacetaldehyde:Glutathione S-(Formylmethyl)Transferase | 2-Bromoacetaldehyde + GSH ⇌ HBr + S-(Formylmethyl)glutathione + H+ | cytosol | 2.5.1.18 | azq:G3580_12090 or calo:Cal7507_4477 | -
rxn32152_c: 1,2-Dibromoethane:Glutathione Ethylenetransferase | 1,2-Dibromoethane + GSH ⇌ Glutathione episulfonium ion + H+ + 2 HBr | cytosol | 2.5.1.18 | azq:G3580_12090 or calo:Cal7507_4477 | -
rxn04810_c: (1R)-Glutathionyl-(2R)-Hydroxy-1,2-Dihydronaphthalene Glutathione-Lyase (Epoxide-Forming) | GSH + (1S,2R)-Naphthalene epoxide ⇌ (1R)-Glutathionyl-(2R)-hydroxy-1,2-dihydronaphthalene | cytosol | 2.5.1.18 | azq:G3580_12090 or calo:Cal7507_4477 | -
rxn04872_c: 3,4-Dihydro-3-Hydroxy-4-S-Glutathionyl Bromobenzene Glutathione-Lyase (Epoxide-Forming) | Bromobenzene-3,4-oxide + GSH ⇌ 3,4-Dihydro-3-hydroxy-4-S-glutathionyl bromobenzene | cytosol | 2.5.1.18 | azq:G3580_12090 or calo:Cal7507_4477 | -
rxn04833_c: 1-Nitro-5-Glutathionyl-6-Hydroxy-5,6-Dihydronaphthalene Glutathione-Lyase (Epoxide-Forming) | GSH + 1-Nitronaphthalene-5,6-oxide ⇌ 1-Nitro-5-glutathionyl-6-hydroxy-5,6-dihydronaphthalene | cytosol | 2.5.1.18 | azq:G3580_12090 or calo:Cal7507_4477 | -
rxn04809_c: (1R)-Hydroxy-(2R)-Glutathionyl-1,2-Dihydronaphthalene Glutathione-Lyase (Epoxide-Forming) | (1R,2S)-Naphthalene epoxide + GSH ⇌ (1R)-Hydroxy-(2R)-glutathionyl-1,2-dihydronaphthalene | cytosol | 2.5.1.18 | azq:G3580_12090 or calo:Cal7507_4477 | -
rxn04831_c: 1-Nitro-7-Glutathionyl-8-Hydroxy-7,8-Dihydronaphthalene Glutathione-Lyase (Epoxide-Forming) | GSH + 1-Nitronaphthalene-7,8-oxide ⇌ 1-Nitro-7-glutathionyl-8-hydroxy-7,8-dihydronaphthalene | cytosol | 2.5.1.18 | azq:G3580_12090 or calo:Cal7507_4477 | -
rxn32682_c: Trichloroethanol:NAD+ oxidoreductase | Chloral hydrate + NADH + H+ ⇌ Trichloroethanol + H2O + NAD | cytosol | 1.1.1.1 | std:SPPN_10495 or nla:NLA_16930 or nmz:NMBNZ0533_1293 | -

Genes: azq:G3580_12090, calo:Cal7507_4477, std:SPPN_10495, nla:NLA_16930, nmz:NMBNZ0533_1293